Dyella79_base (Unsaif/metabolic_modelling_advancements): Nitrogen metabolism
Organism: an organism or community that the file does not name
9 reactions and 11 genes.
The model file names no subsystems; reactions are grouped by the subsystem or pathway that their identifiers have in BiGG, VMH, KEGG or MetaCyc, so a group may be only a fragment of its pathway.

1. Agmatine deaminase, EC 3.5.3.12
   Agmatine + H2O → H+ + Ammonium + N-Carbamoylputrescine  (cytosol)
   Genes: WP_026636583.1

2. N-carbamoylputrescine amidohydrolase
   2 H+ + 2 H2O + N-Carbamoylputrescine → Bicarbonate + Ammonium + Putrescine  (cytosol)
   Genes: WP_026636581.1

3. Allantoinase, EC 3.5.2.5
   Allantoin + H2O → Allantoate + H+  (cytosol)
   Genes: WP_026635266.1

4. GLYCL 2, EC 2.1.2.10
   CO2 + 5,10-Methylenetetrahydrofolate + NADH + Ammonium → Glycine + NAD+ + 5,6,7,8-Tetrahydrofolate  (cytosol)
   Genes: WP_026635575.1

5. Carboxylic acid dissociation
   CO2 + H2O ⇌ Carbonic acid  (cytosol)
   Genes: WP_026633115.1 or WP_035322036.1 or WP_035322797.1

6. Ferredoxin-nitrate reductase, EC 1.7.7.2
   2 H+ + Nitrate + 2 Reduced ferredoxin → H2O + Nitrite + 2 Oxidized ferredoxin  (cytosol)
   Genes: WP_026634067.1

7. Nitrate reductase (Ubiquinol-8)
   Ubiquinol-8 [cytosol] + Nitrate [periplasm] → Ubiquinone-8 [cytosol] + H2O [periplasm] + Nitrite [periplasm]
   Genes: WP_026633380.1 and WP_026633381.1 and WP_035322270.1

8. Nitrate reductase (Menaquinol-8) (periplasm), EC 1.7.99.4
   Menaquinol 8 [cytosol] + Nitrate [periplasm] → Menaquinone 8 [cytosol] + H2O [periplasm] + Nitrite [periplasm]
   Genes: WP_026633380.1 and WP_026633381.1 and WP_035322270.1

9. Ureidoglycolate hydrolase, EC 3.5.3.19
   2 H+ + H2O + (-)-Ureidoglycolate → CO2 + Glyoxylate + 2 Ammonium  (cytosol)

Genes: WP_026636583.1, WP_026635266.1, WP_026636581.1, WP_026635575.1, WP_026633115.1, WP_035322036.1, WP_035322797.1, WP_026634067.1, WP_026633380.1, WP_026633381.1, WP_035322270.1